One subsystem of Path2Models BMID000000140238, a genome-scale metabolic model of Edwardsiella ictaluri (strain 93-146): 52 reactions and 66 genes.
The model assigns no subsystems; reactions are grouped by the KEGG pathway of their KEGG reaction, so a group may be only a fragment of its pathway. Arrows are two-way because the pipeline did not curate directions.

- bis(beta-glucosyluronate)bilirubin + 2 H2O + 3 AH2 <-> 2 D-glucopyranuronate + 3 an oxidized electron acceptor + D-Urobilinogen in the intracellular. Bilirubin beta-diglucuronide glucuronosohydrolase (EC 1.-.-.-, 3.2.1.31), encoded by NT01EI_3431.
- H2O + heme b + Farnesyl diphosphate <-> diphosphate(3-) + ferroheme o in the intracellular. protoheme IX farnesyltransferase (EC 2.5.1.-), encoded by NT01EI_2223 or MetaCyc_GCMY_2201_MONOMER.
- ATP + L-glutamate + tRNA(Glu) <-> diphosphate(3-) + AMP + L-glutamyl-tRNA(Glu) in the intracellular. L-glutamate:tRNA(Glu) ligase (AMP-forming) (EC 6.1.1.17, 6.1.1.24), encoded by NT01EI_1258 or MetaCyc_GCMY_783_MONOMER or MetaCyc_GCMY_1243_MONOMER.
- H(+) + NADPH + L-glutamyl-tRNA(Glu) <-> (S)-4-amino-5-oxopentanoic acid zwitterion + NADP(+) + tRNA(Glu) in the intracellular. L-glutamate-semialdehyde: NADP+ oxidoreductase(L-glutamyl-tRNA(Glu)-forming) (EC 1.2.1.70), encoded by NT01EI_1563 or MetaCyc_GCMY_1546_MONOMER.
- 5-aminolevulinate <-> (S)-4-amino-5-oxopentanoic acid zwitterion in the intracellular. (S)-4-Amino-5-oxopentanoate 4,5-aminomutase (EC 5.4.3.8), encoded by NT01EI_3106 or MetaCyc_GCMY_3079_MONOMER.
- H(+) + cobalt-precorrin-6A + NADPH <-> NADP(+) + cobalt-dihydro-precorrin 6 in the intracellular. R05812 (EC 1.3.1.54), encoded by NT01EI_2184.
- CO(2) + S-adenosyl-L-homocysteine + cobalt-precorrin-7 <-> S-adenosyl-L-methionine + cobalt-dihydro-precorrin 6 in the intracellular. R07774 (EC 2.1.1.-), encoded by NT01EI_2189.
- 2 CO(2) + 2 5'-deoxyadenosine + protoporphyrinogen(2-) + 2 L-methionine zwitterion <-> 2 S-adenosyl-L-methionine + coproporphyrinogen III(4-) in the intracellular. coproporphyrinogen-III:S-adenosyl-L-methionine oxidoreductase(decarboxylating) (EC 1.3.99.22), encoded by NT01EI_0279 or NT01EI_1913 or NT01EI_3868 or NT01EI_1236 or MetaCyc_GCMY_278_MONOMER or MetaCyc_GCMY_1221_MONOMER or MetaCyc_GCMY_1892_MONOMER or MetaCyc_GCMY_3844_MONOMER.
- H(+) + 2 S-adenosyl-L-homocysteine + dihydrosirohydrochlorin <-> 2 S-adenosyl-L-methionine + uroporphyrinogen III(8-) in the intracellular. S-adenosyl-L-methionine:uroporphyrin-III C-methyltransferase (EC 2.1.1.107), encoded by NT01EI_0108 or NT01EI_3617.
- H(+) + S-adenosyl-L-homocysteine + cobalt-factor III <-> S-adenosyl-L-methionine + cobalt-sirohydrochlorin in the intracellular. S-adenosyl-L-methionine:cobalt-factor-II C20-methyltransferase (EC 2.1.1.151), encoded by NT01EI_2182.
- S-adenosyl-L-homocysteine + cobalt-precorrin 4 <-> S-adenosyl-L-methionine + cobalt-precorrin 3 in the intracellular. R05809 (EC 2.1.1.131), encoded by NT01EI_2185.
- H(+) + S-adenosyl-L-homocysteine + cobalt-precorrin 5 <-> S-adenosyl-L-methionine + cobalt-precorrin 4 in the intracellular. cobalt-precorrin-4 methyltransferase (EC 2.1.1.133), encoded by NT01EI_2187.
- H(+) + S-adenosyl-L-homocysteine + cobalt-precorrin-8X <-> S-adenosyl-L-methionine + cobalt-precorrin-7 in the intracellular. S-adenosyl-L-methionine:precorrin-7 C15-methyltransferase (C-12-decarboxylating) (EC 2.1.1.196), encoded by NT01EI_2188.
- H(+) + precorrin-3A(7-) + S-adenosyl-L-homocysteine <-> S-adenosyl-L-methionine + dihydrosirohydrochlorin in the intracellular. S-adenosyl-L-methionine:precorrin-4 C20-methyltransferase (EC 2.1.1.130), encoded by NT01EI_2182.
- 2 H(+) + precorrin-4(8-) + S-adenosyl-L-homocysteine <-> precorrin-3B(7-) + S-adenosyl-L-methionine in the intracellular. S-adenosyl-L-methionine:precorrin-3B C17-methyltransferase (EC 2.1.1.131), encoded by NT01EI_2185.
- H(+) + precorrin-5(8-) + S-adenosyl-L-homocysteine <-> precorrin-4(8-) + S-adenosyl-L-methionine in the intracellular. S-adenosyl-L-methionine:precorrin-4 C11 methyltransferase (EC 2.1.1.133), encoded by NT01EI_2187 or MetaCyc_GCMY_2166_MONOMER.
- 2 H(+) + S-adenosyl-L-homocysteine + cobalt-precorrin-6A <-> S-adenosyl-L-methionine + Cobalt-precorrin 5B in the intracellular. S-adenosyl-L-methionine:cobalt-precorrin-5B (C1)-methyltransferase (EC 2.1.1.195), encoded by NT01EI_2190.
- H(+) + acetaldehyde + Cobalt-precorrin 5B <-> 2 H(+) + H2O + cobalt-precorrin 5 in the intracellular. cobalt-precorrin 5A acylhydrolase (EC 3.7.1.12), encoded by NT01EI_2186.
- H(+) + NADH(2-) + sirohydrochlorin <-> NAD(+) + dihydrosirohydrochlorin in the intracellular. S-Adenosyl-L-methionine:uroporphyrin-III C-methyltransferase (EC 1.3.1.76, 2.1.1.107), encoded by NT01EI_3617.
- H(+) + 2 H2O + NAD(+) + 2 cob(II)alamin <-> 2 H(+) + NADH(2-) + 2 hydroxocobalamin in the intracellular. NADH:cob(III)alamine oxidoreductase (EC 1.16.1.3), encoded by NT01EI_0151.
- H(+) + cobalt-sirohydrochlorin <-> Co(2+) + sirohydrochlorin in the intracellular. sirohydrochlorin cobalt-lyase (EC 4.99.1.3), encoded by NT01EI_2183 or MetaCyc_GCMY_2162_MONOMER.
- H2O + ATP + Co(2+) + hydrogenobyrinate a,c-diamide <-> 3 H(+) + ADP + phosphate + cob(II)yrinic acid a,c diamide(4-) in the intracellular. hydrogenobyrinic-acid-a,c-diamide:cobalt cobalt-ligase (ADP-forming) (EC 6.6.1.2), no gene assigned.
- 2 H(+) + 2 ADP + 2 L-glutamate + 2 phosphate + cob(II)yrinic acid a,c diamide(4-) <-> cob(II)yrinate(6-) + 2 H2O + 2 ATP + 2 L-glutamine zwitterion in the intracellular. cobyrinate:L-glutamine amido-ligase (ADP-forming) (EC 6.3.5.11), encoded by NT01EI_2193.
- cob(II)yrinate(6-) <-> cobalt-precorrin-8X in the intracellular. R05814 (EC 5.4.1.2), encoded by NT01EI_2191.
- 2 H2O + 2 ATP + 2 L-glutamine zwitterion + hydrogenobyrinate <-> 2 H(+) + 2 ADP + 2 L-glutamate + 2 phosphate + hydrogenobyrinate a,c-diamide in the intracellular. R05224 (EC 6.3.5.9), encoded by NT01EI_2193 or MetaCyc_GCMY_2172_MONOMER.
- 4 H(+) + 4 ADP + adenosylcobyrate + 4 L-glutamate + 4 phosphate <-> adenosylcob(III)yrinate a,c-diamide + 4 H2O + 4 ATP + 4 L-glutamine zwitterion in the intracellular. R05225 (EC 6.3.5.10), encoded by NT01EI_1850 or NT01EI_2180 or MetaCyc_GCMY_1829_MONOMER or MetaCyc_GCMY_2159_MONOMER.
- H(+) + ATP + Cob(I)yrinate a,c diamide <-> adenosylcob(III)yrinate a,c-diamide + triphosphate(4-) in the intracellular. ATP:cob(I)yrinic acid-a,c-diamide Cobeta-adenosyltransferase (EC 2.5.1.17), encoded by NT01EI_1705.
- H(+) + cob(I)inamide + ATP <-> triphosphate(4-) + adenosylcobinamide in the intracellular. ATP:cobinamide Cobeta-adenosyltransferase (EC 2.5.1.17), encoded by NT01EI_1705 or MetaCyc_GCMY_1687_MONOMER.
- H(+) + ADP + adenosylcobinamide phosphate(1-) <-> ATP + adenosylcobinamide in the intracellular. R05221 (EC 2.7.1.156), encoded by NT01EI_2179.
- H(+) + GTP + adenosylcobinamide <-> H(+) + GDP(2-) + adenosylcobinamide phosphate(1-) in the intracellular. R06558 (EC 2.7.1.156), encoded by NT01EI_2179.
- H(+) + GTP + adenosylcobinamide phosphate(1-) <-> diphosphate(3-) + adenosylcobinamide-GDP in the intracellular. R05222 (EC 2.7.7.62), encoded by NT01EI_2179 or MetaCyc_GCMY_2158_MONOMER.
- H(+) + GMP(3-) + adenosylcobalamin <-> adenosylcobinamide-GDP + alpha-ribazole in the intracellular. R05223 (EC 2.7.8.26), encoded by NT01EI_1703 or MetaCyc_GCMY_1685_MONOMER.
- alpha-ribazole + phosphate <-> alpha-ribazole 5'-phosphate(2-) + H2O in the intracellular. R04594 (EC 3.1.3.73), encoded by NT01EI_1704 or MetaCyc_GCMY_1686_MONOMER.
- H(+) + alpha-ribazole 5'-phosphate(2-) + nicotinate <-> 5,6-dimethylbenzimidazole + nicotinate beta-D-ribonucleotide in the intracellular. Nicotinate-nucleotide:dimethylbenzimidazole phospho-D-ribosyltransferase (EC 2.4.2.21), encoded by NT01EI_1851 or MetaCyc_GCMY_1830_MONOMER.
- H(+) + ADP + adenosylcobinamide phosphate(1-) + phosphate <-> (R)-1-ammoniopropan-2-yl phosphate(1-) + ATP + adenosylcobyrate in the intracellular. adenosylcobyric acid:(R)-1-aminopropan-2-yl phosphate ligase (EC 6.3.1.10), encoded by NT01EI_2192 or MetaCyc_GCMY_2171_MONOMER.
- H(+) + adenosylcobinamide + ADP + phosphate <-> (2R)-2-hydroxypropylammonium + ATP + adenosylcobyrate in the intracellular. adenosylcobyric acid:(R)-1-aminopropan-2-ol ligase (ADP-forming) (EC 6.3.1.10), encoded by NT01EI_2192.
- H2O + adenosylcobinamide <-> (2R)-2-hydroxypropylammonium + adenosylcobyrate in the intracellular. adenosylcobinamide amidohydrolase (EC 3.5.1.90), encoded by NT01EI_2192.
- H(+) + O-phosphonato-L-threonine(2-) <-> CO(2) + (R)-1-ammoniopropan-2-yl phosphate(1-) in the intracellular. L-threonine-O-3-phosphate carboxy-lyase (EC 4.1.1.81), encoded by NT01EI_1848 or MetaCyc_GCMY_1827_MONOMER.
- 2 H(+) + dioxygen + coproporphyrinogen III(4-) <-> 2 CO(2) + 2 H2O + protoporphyrinogen(2-) in the intracellular. Coproporphyrinogen:oxygen oxidoreductase(decarboxylating) (EC 1.3.3.3), encoded by NT01EI_1236 or NT01EI_0279 or NT01EI_1913 or NT01EI_3868 or MetaCyc_GCMY_278_MONOMER or MetaCyc_GCMY_1221_MONOMER or MetaCyc_GCMY_1892_MONOMER or MetaCyc_GCMY_3844_MONOMER.
- 4 H(+) + uroporphyrinogen III(8-) <-> 4 CO(2) + coproporphyrinogen III(4-) in the intracellular. Uroporphyrinogen-III carboxy-lyase (EC 4.1.1.37), encoded by NT01EI_0180 or MetaCyc_GCMY_177_MONOMER.
- 4 H(+) + uroporphyrinogen I <-> 4 CO(2) + coproporphyrinogen I in the intracellular. Uroporphyrinogen I carboxy-lyase (EC 4.1.1.37), encoded by NT01EI_0180 or MetaCyc_GCMY_177_MONOMER.
- Protoporphyrin + 3 Menaquinol <-> protoporphyrinogen(2-) + 3 Menaquinone in the intracellular. protoporphyrinogen IX:menaquinone oxidoreductase (EC 1.3.5.3), encoded by NT01EI_0155.
- 3 hydrogen peroxide + Protoporphyrin <-> protoporphyrinogen(2-) + 3 dioxygen in the intracellular. protoporphyrinogen-IX:oxygen oxidoreductase (EC 1.3.3.4), encoded by NT01EI_0155 or MetaCyc_GCMY_152_MONOMER.
- H(+) + ATP + cob(I)alamin <-> triphosphate(4-) + adenosylcobalamin in the intracellular. ATP:cob(I)alamin Co-beta-adenosyltransferase (EC 2.5.1.17), encoded by MetaCyc_GCMY_1687_MONOMER.
- H(+) + 2 H(+) + siroheme <-> Fe(2+) + sirohydrochlorin in the intracellular. S-Adenosyl-L-methionine:uroporphyrin-III C-methyltransferase (EC 4.99.1.4), encoded by NT01EI_3617 or MetaCyc_GCMY_3592_MONOMER.
- 2 H(+) + heme b <-> Fe(2+) + Protoporphyrin in the intracellular. protoheme ferro-lyase (protoporphyrin-forming) (EC 4.99.1.1), encoded by NT01EI_1124 or MetaCyc_GCMY_1112_MONOMER.
- H2O + uroporphyrinogen III(8-) <-> preuroporphyrinogen(8-) in the intracellular. Hydroxymethylbilane hydro-lyase(cyclizing) (EC 4.2.1.75), encoded by NT01EI_0109.
- H2O + 4 porphobilinogen(1-) <-> 4 NH4(+) + preuroporphyrinogen(8-) in the intracellular. porphobilinogen:(4-[2-carboxyethyl]-3-[carboxymethyl]pyrrol-2-yl)methyltransferase (hydrolysing) (EC 2.5.1.61, 4.2.1.24, 4.3.1.8), encoded by NT01EI_0110.
- H(+) + H(+) + precorrin-6A + NADPH <-> NADP(+) + precorrin-6B in the intracellular. precorrin-6Y:NADP+ oxidoreductase (EC 1.3.1.54), encoded by NT01EI_2184.
- H(+) + 2 H2O + porphobilinogen(1-) <-> 2 5-aminolevulinate in the intracellular. 5-aminolevulinate hydro-lyase (adding 5-aminolevulinate and cyclizing; porphobilinogen-forming) (EC 4.2.1.24), encoded by NT01EI_0147 or MetaCyc_GCMY_144_MONOMER.
- H(+) + precorrin-8X(7-) <-> hydrogenobyrinate in the intracellular. Precorrin 8X 11,12-methylmutase (EC 5.4.1.2), encoded by NT01EI_2191 or MetaCyc_GCMY_2170_MONOMER.
- H(+) + O-phosphonato-L-threonine(2-) + ADP <-> L-threonine zwitterion + ATP in the intracellular. ATP:L-threonine O-phosphotransferase (EC 2.7.1.177), encoded by NT01EI_2195.

Genes: NT01EI_0279, NT01EI_1913, NT01EI_3868, NT01EI_1236, MetaCyc_GCMY_278_MONOMER, MetaCyc_GCMY_1221_MONOMER, MetaCyc_GCMY_1892_MONOMER, MetaCyc_GCMY_3844_MONOMER, NT01EI_0151, NT01EI_3431, NT01EI_2223, MetaCyc_GCMY_2201_MONOMER, NT01EI_1124, MetaCyc_GCMY_1112_MONOMER, NT01EI_0180, MetaCyc_GCMY_177_MONOMER, NT01EI_0109, NT01EI_0108, NT01EI_3617, NT01EI_0110, NT01EI_0147, MetaCyc_GCMY_144_MONOMER, NT01EI_3106, MetaCyc_GCMY_3079_MONOMER, NT01EI_1563, MetaCyc_GCMY_1546_MONOMER, NT01EI_1258, MetaCyc_GCMY_783_MONOMER, MetaCyc_GCMY_1243_MONOMER, MetaCyc_GCMY_3592_MONOMER, NT01EI_2183, MetaCyc_GCMY_2162_MONOMER, NT01EI_2182, NT01EI_2185, NT01EI_2187, NT01EI_2184, NT01EI_2189, NT01EI_2188, MetaCyc_GCMY_2166_MONOMER, NT01EI_2191, MetaCyc_GCMY_2170_MONOMER, NT01EI_2193, MetaCyc_GCMY_2172_MONOMER, NT01EI_1705, NT01EI_1850, NT01EI_2180, MetaCyc_GCMY_1829_MONOMER, MetaCyc_GCMY_2159_MONOMER, MetaCyc_GCMY_1687_MONOMER, NT01EI_2179, MetaCyc_GCMY_2158_MONOMER, NT01EI_1848, MetaCyc_GCMY_1827_MONOMER, NT01EI_1703, MetaCyc_GCMY_1685_MONOMER, NT01EI_1704, MetaCyc_GCMY_1686_MONOMER, NT01EI_1851, MetaCyc_GCMY_1830_MONOMER, NT01EI_2192, MetaCyc_GCMY_2171_MONOMER, NT01EI_2186, NT01EI_2190, NT01EI_0155, NT01EI_2195, MetaCyc_GCMY_152_MONOMER

Subsystem: Porphyrin and chlorophyll metabolism